SRR9206510.asm1 (Gibbons-Lab/2021_microbiome_course_data): Xenobiotic tolerance
Organism: an organism or community that the file does not name
11 reactions and 5 genes.
The model file names no subsystems; reactions are grouped by the subsystem or pathway that their identifiers have in BiGG, VMH, KEGG or MetaCyc, so a group may be only a fragment of its pathway.

reaction | equation | compartment | EC | gene rule | PMID
TNT nitroreductase 4 Hydroxylamino 2 6 dinitrotoluene | H+ + 2 Nicotinamide adenine dinucleotide phosphate - reduced + 2 4 6 Trinitrotoluene → 4 Hydroxylamino 2 6 dinitrotoluene + H2O + 2 Nicotinamide adenine dinucleotide phosphate | cytosol | - | k141_87_67 or k141_96_2 | -
2 4 6 dinitrotoluene meisenheimer dihydrideTNT derived hydroxylamines condensation | 4 Hydroxylamino 2 6 dinitrotoluene + 2 4 6 trinitrotoluene Meisenheimer dihydride complex → N N bis 3 5 dinitrotolyl amine + H2O + Nitrite | cytosol | - | none (spontaneous) | -
N N bis 3 5 dinitrotolyl  amine extrusion pump | N N bis 3 5 dinitrotolyl amine [cytosol] + H+ [periplasm] → N N bis 3 5 dinitrotolyl amine [extracellular space] + H+ [cytosol] | several | - | k141_107_22 and k141_11_22 and k141_182_33 | -
TNT nitroreductase 4 Hydroxylamino 2 6 dinitrotoluene | H+ + 2 Nicotinamide adenine dinucleotide - reduced + 2 4 6 Trinitrotoluene → 4 Hydroxylamino 2 6 dinitrotoluene + H2O + 2 Nicotinamide adenine dinucleotide | cytosol | - | k141_96_2 | -
TNT nitroreductase 2 Hydroxylamino 4 6 dinitrotoluene | H+ + 2 Nicotinamide adenine dinucleotide phosphate - reduced + 2 4 6 Trinitrotoluene → 2 Hydroxylamino 4 6 dinitrotoluene + H2O + 2 Nicotinamide adenine dinucleotide phosphate | cytosol | - | k141_96_2 | -
2 4 6 dinitrotoluene meisenheimer dihydrideTNT derived hydroxylamines condensation | 2 Hydroxylamino 4 6 dinitrotoluene + 2 4 6 trinitrotoluene Meisenheimer dihydride complex → N 2 methyl 3 5 dinitrophenyl 4 methyl 3 5 dinitroaniline + H2O + Nitrite | cytosol | - | none (spontaneous) | -
N  2 methyl 3 5 dinitrophenyl  4 methyl 3 5 dinitroaniline extrusion pump | N 2 methyl 3 5 dinitrophenyl 4 methyl 3 5 dinitroaniline [cytosol] + H+ [periplasm] → N 2 methyl 3 5 dinitrophenyl 4 methyl 3 5 dinitroaniline [extracellular space] + H+ [cytosol] | several | - | k141_107_22 and k141_11_22 and k141_182_33 | -
TNT nitroreductase 2 Hydroxylamino 4 6 dinitrotoluene | H+ + 2 Nicotinamide adenine dinucleotide - reduced + 2 4 6 Trinitrotoluene → 2 Hydroxylamino 4 6 dinitrotoluene + H2O + 2 Nicotinamide adenine dinucleotide | cytosol | - | k141_96_2 | -
TNT nitroreductase Meisenheimer monohydride complex forming | H+ + Nicotinamide adenine dinucleotide phosphate - reduced + 2 2 4 6 Trinitrotoluene → Nicotinamide adenine dinucleotide phosphate + 2 2 4 6 Trinitrotoluene Meisenheimer monohydride complex | cytosol | - | - | -
TNT nitroreductase Meisenheimer dihydride complex forming | H+ + Nicotinamide adenine dinucleotide phosphate - reduced + 2 2 4 6 Trinitrotoluene Meisenheimer monohydride complex → Nicotinamide adenine dinucleotide phosphate + 2 2 4 6 trinitrotoluene Meisenheimer dihydride complex | cytosol | - | - | -
2 4 6 trinitrotoluene extrusion pump | H+ [periplasm] + 2 4 6 Trinitrotoluene [cytosol] → H+ [cytosol] + 2 4 6 Trinitrotoluene [extracellular space] | several | - | k141_107_22 and k141_11_22 and k141_182_33 | -